Pathway: Metabolic pathways - Cucumis melo (muskmelon) (part 11 of 13)
KEGG pathway cmo01100
Organism: Cucumis melo (muskmelon) (Eukaryotes > Plants > Eudicots > Cucumber family)
The steps and any description are KEGG's general ones. This genome's genes are matched to them by orthology.

Further reactions:
Thymidine <=> dTMP. ATP + Thymidine <=> ADP + dTMP (R01567, EC 2.7.1.21). Catalysed by thymidine kinase: 103501719, 103502126.
dTMP <=> dTDP. dTDP + H2O <=> dTMP + Orthophosphate (R02092, EC 3.6.1.5). Catalysed by apyrase: 103485786; apyrase: 103485970.
dTDP <=> dTTP. dTTP + H2O <=> dTDP + Orthophosphate (R02095, EC 3.6.1.5). Catalysed by apyrase: 103485786; apyrase: 103485970.
dTTP <=> dTMP. dTTP + H2O <=> dTMP + Diphosphate (R11323, EC 3.6.1.9). Catalysed by ectonucleotide pyrophosphatase/phosphodiesterase family member 1/3: 103498466.
Thymidine <=> dTMP. dTMP + H2O <=> Thymidine + Orthophosphate (R01569, EC 3.1.3.5, 3.1.3.89). Catalysed by 5'/3'-nucleotidase: 103483713, 103490041; 5'-deoxynucleotidase: 103493441, 103496922.
8-Amino-7-oxononanoate <=> 7,8-Diaminononanoate. Spermidine + 8-Amino-7-oxononanoate <=> N-(3-Aminopropyl)-4-aminobutanal + 7,8-Diaminononanoate (R13517, EC 2.6.1.127). Catalysed by bifunctional dethiobiotin synthetase / spermidine---8-amino-7-oxononanoate transaminase: 103494289.
7,8-Diaminononanoate <=> 8-Amino-7-(carboxyamino)nonanoate. 7,8-Diaminononanoate + CO2 <=> 8-Amino-7-(carboxyamino)nonanoate (R12933, EC 6.3.3.3). Catalysed by bifunctional dethiobiotin synthetase / spermidine---8-amino-7-oxononanoate transaminase: 103494289.
Biotin <=> Biotinyl-5'-AMP. ATP + Biotin <=> Diphosphate + Biotinyl-5'-AMP (R01074, EC 6.3.4.10, 6.3.4.11, 6.3.4.15, 6.3.4.9). Catalysed by biotin---protein ligase: 103489963.
Biotinyl-5'-AMP <=> Holo-[carboxylase]. Biotinyl-5'-AMP + Apo-[carboxylase] <=> AMP + Holo-[carboxylase] (R05145, EC 6.3.4.10, 6.3.4.11, 6.3.4.15, 6.3.4.9). Catalysed by biotin---protein ligase: 103489963.
Allantoate <=> (S)-Ureidoglycine. Allantoate + H2O <=> (S)-Ureidoglycine + Ammonia + CO2 (R02423, EC 3.5.3.9). Catalysed by allantoate deiminase: 103489078.
(S)-Ureidoglycine <=> (S)-Ureidoglycolate. (S)-Ureidoglycine + H2O <=> (S)-Ureidoglycolate + Ammonia (R05554, EC 3.5.3.26). Catalysed by (S)-ureidoglycine aminohydrolase: 103491151.
(S)-Ureidoglycolate <=> Ammonia + Glyoxylate. (S)-Ureidoglycolate + H2O <=> Glyoxylate + 2 Ammonia + CO2 (R00469, EC 3.5.1.116). Catalysed by ureidoglycolate amidohydrolase: 103483639.
Urea <=> HCO3-. Urea + 2 H2O <=> HCO3- + 2 Ammonia (R13420, EC 3.5.1.5). Catalysed by urease: 103488905.
HCO3- <=> CO2. HCO3- + H+ <=> CO2 + H2O (R10092, EC 4.2.1.1). Catalysed by carbonic anhydrase: 103487089, 103488130, 103489011, 103494863; carbonic anhydrase: 103486515, 103486516, 103486518, 103486616, 103487135, 103500831, 103501096, 103501109, 103502435.
ADP-glucose <=> D-Glucose 1-phosphate. ADP-glucose + H2O <=> AMP + D-Glucose 1-phosphate (R00951, EC 3.6.1.21). Catalysed by ADP-sugar diphosphatase: 103482685.
Starch <=> Dextrin. Starch <=> Dextrin + Maltose (R02112, EC 3.2.1.1, 3.2.1.2). Catalysed by alpha-amylase: 103489088, 103493790, 103495777; beta-amylase: 103483532, 103490827, 103493026, 103495571, 103497720, 103499235, 103499475.
Maltodextrin <=> Maltose. Maltodextrin + H2O <=> Maltose (R11262, EC 3.2.1.1, 3.2.1.2). Catalysed by alpha-amylase: 103489088, 103493790, 103495777; beta-amylase: 103483532, 103490827, 103493026, 103495571, 103497720, 103499235, 103499475.
Maltose <=> D-Glucose. Maltose + H2O <=> 2 D-Glucose (R00028, EC 3.2.1.20). Catalysed by alpha-glucosidase: 103498289.
Maltose <=> D-Glucose. Amylose + n D-Glucose <=> n Maltose (R05196, EC 2.4.1.25). Catalysed by 4-alpha-glucanotransferase: 103495851, 103497466.
6-Pyruvoyltetrahydropterin <=> 6-Lactoyl-5,6,7,8-tetrahydropterin. 6-Lactoyl-5,6,7,8-tetrahydropterin + NADP+ <=> 6-Pyruvoyltetrahydropterin + NADPH + H+ (R04285, EC 1.1.1.184). Catalysed by carbonyl reductase 1: 103488873, 103502267.
7,8-Dihydrobiopterin <=> Sepiapterin. 7,8-Dihydrobiopterin + NADP+ <=> Sepiapterin + NADPH + H+ (R02975, EC 1.1.1.184). Catalysed by carbonyl reductase 1: 103488873, 103502267.
4a-Hydroxytetrahydrobiopterin <=> Dihydrobiopterin. 4a-Hydroxytetrahydrobiopterin <=> Dihydrobiopterin + H2O (R04734, EC 4.2.1.96). Catalysed by 4a-hydroxytetrahydrobiopterin dehydratase: 103482540, 103484393.
O-Acetyl-L-serine <=> S-Sulfo-L-cysteine. O-Acetyl-L-serine + Thiosulfate <=> S-Sulfo-L-cysteine + Acetate (R03132, EC 2.5.1.144). Catalysed by S-sulfo-L-cysteine synthase (O-acetyl-L-serine-dependent): 103486846.
Naringenin <=> Naringenin 7-O-beta-D-glucoside. Naringenin 7-O-beta-D-glucoside + H2O <=> Naringenin + beta-D-Glucose (R13081, EC 3.2.1.21). Catalysed by beta-glucosidase: 103487249, 103489355, 103494201, 103497095, 103502703, 103502704, 127149063; beta-glucosidase: 103485429, 103493887, 103494400, 103495056, 103496850, 103501202, 127148906.
Apigenin <=> Luteolin. Apigenin + [Reduced NADPH---hemoprotein reductase] + Oxygen <=> Luteolin + [Oxidized NADPH---hemoprotein reductase] + H2O (R06537, EC 1.14.14.82). Catalysed by flavonoid 3'-monooxygenase: 103494036.
Tyramine <=> 4-Hydroxyphenylacetaldehyde. Tyramine + H2O + Oxygen <=> 4-Hydroxyphenylacetaldehyde + Ammonia + Hydrogen peroxide (R02382, EC 1.4.3.21). Catalysed by primary-amine oxidase: 103482657, 103482659, 103491399, 103491400, 103491401, 103502378.
Very-long-chain acyl-CoA <=> Very-long-chain trans-2,3-dehydroacyl-CoA. Very-long-chain acyl-CoA + NADP+ <=> Very-long-chain trans-2,3-dehydroacyl-CoA + NADPH + H+ (R10828, EC 1.3.1.93). Catalysed by very-long-chain enoyl-CoA reductase: 103498153.
1,3-Diaminopropane <=> 3-Aminopropanal. 1,3-Diaminopropane + Oxygen + H2O <=> 3-Aminopropanal + Ammonia + Hydrogen peroxide (R03139, EC 1.4.3.21). Catalysed by primary-amine oxidase: 103482657, 103482659, 103491399, 103491400, 103491401, 103502378.
(S)-4-Hydroxymandelonitrile <=> Dhurrin. Dhurrin + H2O <=> (S)-4-Hydroxymandelonitrile + beta-D-Glucose (R10035, EC 3.2.1.21). Catalysed by beta-glucosidase: 103485810, 103486920, 103488476, 103492050, 103492051, 103492052, 103492053, 103494969; beta-glucosidase: 103487249, 103489355, 103494201, 103497095, 103502703, 103502704, 127149063; beta-glucosidase: 103485429, 103493887, 103494400, 103495056, 103496850, 103501202, 127148906.
Sphinganine <=> Sphinganine 1-phosphate. ATP + Sphinganine <=> ADP + Sphinganine 1-phosphate (R02976, EC 2.7.1.91). Catalysed by sphingosine kinase: 103484546.
Sphinganine 1-phosphate <=> Ethanolamine phosphate. Sphinganine 1-phosphate <=> Ethanolamine phosphate + Hexadecanal (R02464, EC 4.1.2.27). Catalysed by sphinganine-1-phosphate aldolase: 103498855.
Sphinganine <=> Dihydroceramide. Dihydroceramide + H2O <=> Fatty acid + Sphinganine (R06518, EC 3.5.1.23). Catalysed by dihydroceramidase: 103483475, 103484652; neutral ceramidase: 103497106, 103502048, 103502652.
Dihydroceramide <=> Phytoceramide. Dihydroceramide + 2 Ferrocytochrome b5 + Oxygen + 2 H+ <=> Phytoceramide + 2 Ferricytochrome b5 + H2O (R06526, EC 1.14.18.5). Catalysed by sphinganine C4-monooxygenase: 103485785, 103489111.
Sphinganine <=> Phytosphingosine. Sphinganine + 2 Ferrocytochrome b5 + Oxygen + 2 H+ <=> Phytosphingosine + 2 Ferricytochrome b5 + H2O (R06525, EC 1.14.18.5). Catalysed by sphinganine C4-monooxygenase: 103485785, 103489111.
Phytosphingosine <=> Phytoceramide. Phytoceramide + H2O <=> Fatty acid + Phytosphingosine (R06528, EC 3.5.1.23). Catalysed by neutral ceramidase: 103497106, 103502048, 103502652.
N-Acylsphingosine <=> Ceramide 1-phosphate. ATP + N-Acylsphingosine <=> ADP + Ceramide 1-phosphate (R01495, EC 2.7.1.138). Catalysed by ceramide kinase: 103482566.
N-Acylsphingosine <=> Sphingosine. Acyl-CoA + Sphingosine <=> CoA + N-Acylsphingosine (R01496, EC 2.3.1.291). Catalysed by ceramide synthase: 103495235.
N-Acylsphingosine <=> Glucosylceramide. Glucosylceramide + H2O <=> D-Glucose + N-Acylsphingosine (R01498, EC 3.2.1.45). Catalysed by non-lysosomal glucosylceramidase: 103496976, 103498676, 103502562.
S-(Hydroxymethyl)glutathione <=> S-Formylglutathione. S-(Hydroxymethyl)glutathione + NAD+ <=> S-Formylglutathione + NADH + H+ (R06983, EC 1.1.1.284). Catalysed by S-(hydroxymethyl)glutathione dehydrogenase / alcohol dehydrogenase: 103488078, 103498931, 103502638, 103502639, 103502640.
S-Formylglutathione <=> Formate. S-Formylglutathione + H2O <=> Formate + Glutathione (R00527, EC 3.1.2.12). Catalysed by S-formylglutathione hydrolase: 103502447.
(GlcNAc)2 (Man)5 (Asn)1 <=> (GlcNAc)3 (Man)5 (Asn)1. UDP-N-acetyl-D-glucosamine + G00012 <=> UDP + G00013 (R05983, EC 2.4.1.101). Catalysed by alpha-1,3-mannosyl-glycoprotein beta-1,2-N-acetylglucosaminyltransferase: 103490207.
D-Galacturonate <=> 1-Phospho-alpha-D-galacturonate. ATP + D-Galacturonate <=> ADP + 1-Phospho-alpha-D-galacturonate (R01980, EC 2.7.1.44). Catalysed by galacturonokinase: 103494213.
Molybdoenzyme molybdenum cofactor <=> Thio-molybdenum cofactor. Molybdoenzyme molybdenum cofactor + L-Cysteine + Reduced acceptor + H+ <=> Thio-molybdenum cofactor + L-Alanine + H2O + Acceptor (R11583, EC 2.8.1.9). Catalysed by molybdenum cofactor sulfurtransferase: 103496300.
Dopamine <=> 3,4-Dihydroxyphenylacetaldehyde. Dopamine + H2O + Oxygen <=> 3,4-Dihydroxyphenylacetaldehyde + Ammonia + Hydrogen peroxide (R04300, EC 1.4.3.21). Catalysed by primary-amine oxidase: 103482657, 103482659, 103491399, 103491400, 103491401, 103502378.
gamma-L-Glutamyl-L-cysteine <=> 5-Oxoproline + L-Cysteine (R02743, EC 4.3.2.9). Catalysed by gamma-glutamylcyclotransferase, plant: 103488216, 103503734, 103504050.
5-Oxoproline <=> L-Glutamate. ATP + 5-Oxoproline + 2 H2O <=> ADP + Orthophosphate + L-Glutamate (R00251, EC 3.5.2.9). Catalysed by 5-oxoprolinase (ATP-hydrolysing): 103497767.
Propanoate <=> Propanoyl-CoA. ATP + Propanoate + CoA <=> AMP + Diphosphate + Propanoyl-CoA (R00925, EC 6.2.1.1). Catalysed by acetyl-CoA synthetase: 103491691, 103502952.
D-Tagatose 6-phosphate <=> D-Tagatose 1,6-bisphosphate. D-Tagatose 6-phosphate + ATP <=> D-Tagatose 1,6-bisphosphate + ADP (R03236, EC 2.7.1.11). Catalysed by 6-phosphofructokinase 1: 103485214, 103489982, 103490090, 103492278, 103494464, 103495735.
D-Tagatose 6-phosphate <=> D-Tagatose 1,6-bisphosphate. CTP + D-Tagatose 6-phosphate <=> CDP + D-Tagatose 1,6-bisphosphate (R03237, EC 2.7.1.11). Catalysed by 6-phosphofructokinase 1: 103485214, 103489982, 103490090, 103492278, 103494464, 103495735.
D-Tagatose 6-phosphate <=> D-Tagatose 1,6-bisphosphate. UTP + D-Tagatose 6-phosphate <=> UDP + D-Tagatose 1,6-bisphosphate (R03238, EC 2.7.1.11). Catalysed by 6-phosphofructokinase 1: 103485214, 103489982, 103490090, 103492278, 103494464, 103495735.
D-Tagatose 6-phosphate <=> D-Tagatose 1,6-bisphosphate. ITP + D-Tagatose 6-phosphate <=> IDP + D-Tagatose 1,6-bisphosphate (R03239, EC 2.7.1.11). Catalysed by 6-phosphofructokinase 1: 103485214, 103489982, 103490090, 103492278, 103494464, 103495735.
D-myo-Inositol 1,4,5-trisphosphate <=> 1D-myo-Inositol 1,4-bisphosphate. D-myo-Inositol 1,4,5-trisphosphate + H2O <=> 1D-myo-Inositol 1,4-bisphosphate + Orthophosphate (R03394, EC 3.1.3.56). Catalysed by type I inositol polyphosphate 5-phosphatase IP5P1/2: 103490810.
myo-Inositol 4-phosphate <=> myo-Inositol. myo-Inositol 4-phosphate + H2O <=> myo-Inositol + Orthophosphate (R01186, EC 3.1.3.25). Catalysed by myo-inositol-1(or 4)-monophosphatase: 103501726; inositol-phosphate phosphatase / L-galactose 1-phosphate phosphatase: 103484661, 103501724; inositol-phosphate phosphatase / L-galactose 1-phosphate phosphatase / histidinol-phosphatase: 103499699.
D-myo-Inositol 1,4,5-trisphosphate <=> 1D-myo-Inositol 1,3,4,5-tetrakisphosphate. 1D-myo-Inositol 1,3,4,5-tetrakisphosphate + H2O <=> D-myo-Inositol 1,4,5-trisphosphate + Orthophosphate (R03434, EC 3.1.3.62). Catalysed by multiple inositol-polyphosphate phosphatase / 2,3-bisphosphoglycerate 3-phosphatase: 103495130, 103495131.
1D-myo-Inositol 1,3,4,5-tetrakisphosphate <=> 1D-myo-Inositol 1,3,4-trisphosphate. ATP + 1D-myo-Inositol 1,3,4-trisphosphate <=> ADP + 1D-myo-Inositol 1,3,4,5-tetrakisphosphate (R03428, EC 2.7.1.159). Catalysed by inositol-1,3,4-trisphosphate 5/6-kinase / inositol-tetrakisphosphate 1-kinase: 103488158, 103490768, 103498372, 103498455, 103503561; inositol-1,3,4-trisphosphate 5/6-kinase: 103495365.
D-myo-Inositol 1,4,5-trisphosphate <=> 1D-myo-Inositol 1,4,5,6-tetrakisphosphate. ATP + D-myo-Inositol 1,4,5-trisphosphate <=> ADP + 1D-myo-Inositol 1,4,5,6-tetrakisphosphate (R05800, EC 2.7.1.151). Catalysed by inositol-polyphosphate multikinase: 103494615.
1D-myo-Inositol 1,4,5,6-tetrakisphosphate <=> 1D-myo-Inositol 1,3,4,5,6-pentakisphosphate. ATP + 1D-myo-Inositol 1,4,5,6-tetrakisphosphate <=> ADP + 1D-myo-Inositol 1,3,4,5,6-pentakisphosphate (R05801, EC 2.7.1.151). Catalysed by inositol-polyphosphate multikinase: 103494615.
1D-myo-Inositol 3-phosphate <=> myo-Inositol. ATP + myo-Inositol <=> ADP + 1D-myo-Inositol 3-phosphate (R07279, EC 2.7.1.64). Catalysed by 1D-myo-inositol 3-kinase: 103497081.
Agmatine <=> N-Carbamoylputrescine. Agmatine + H2O <=> N-Carbamoylputrescine + Ammonia (R01416, EC 3.5.3.12). Catalysed by agmatine deiminase: 103494084.
N-Carbamoylputrescine <=> Putrescine. N-Carbamoylputrescine + H2O <=> Putrescine + CO2 + Ammonia (R01152, EC 3.5.1.53). Catalysed by N-carbamoylputrescine amidase: 103499840.
4-Aminobutyraldehyde <=> 4-Aminobutanoate. 4-Aminobutyraldehyde + NADP+ + H2O <=> 4-Aminobutanoate + NADPH + H+ (R01986, EC 1.2.1.3). Catalysed by aldehyde dehydrogenase (NAD+): 103487598, 103487599, 103491518, 103493917, 103494364, 103496058; aldehyde dehydrogenase family 7 member A1: 103500684.
4-Aminobutyraldehyde <=> 4-Aminobutanoate. 4-Aminobutyraldehyde + NAD+ + H2O <=> 4-Aminobutanoate + NADH + H+ (R02549, EC 1.2.1.3). Catalysed by aldehyde dehydrogenase (NAD+): 103487598, 103487599, 103491518, 103493917, 103494364, 103496058; aldehyde dehydrogenase family 7 member A1: 103500684.
N-Methylputrescine <=> 1-Methylpyrrolinium. N-Methylputrescine + Oxygen + H+ <=> 1-Methylpyrrolinium + Hydrogen peroxide + Ammonia (R04027, EC 1.4.3.21). Catalysed by primary-amine oxidase: 103482657, 103482659, 103491399, 103491400, 103491401, 103502378.
Spermidine <=> 1,3-Diaminopropane + 4-Aminobutyraldehyde. Spermidine + Oxygen + H2O <=> 1,3-Diaminopropane + 4-Aminobutyraldehyde + Hydrogen peroxide (R01914, EC 1.5.3.14). Catalysed by polyamine oxidase: 103499947.
Spermidine <=> Putrescine. Spermidine + Oxygen + H2O <=> Putrescine + 3-Aminopropanal + Hydrogen peroxide (R09077, EC 1.5.3.17). Catalysed by polyamine oxidase: 103493008, 103502485.
3,4-Dihydroxymandelaldehyde <=> 3,4-Dihydroxyphenylethyleneglycol. 3,4-Dihydroxyphenylethyleneglycol + NAD+ <=> 3,4-Dihydroxymandelaldehyde + NADH + H+ (R04880, EC 1.1.1.1). Catalysed by alcohol dehydrogenase: 103482770, 103482867; S-(hydroxymethyl)glutathione dehydrogenase / alcohol dehydrogenase: 103488078, 103498931, 103502638, 103502639, 103502640; alcohol dehydrogenase class-P: ADH1 (103500074), 103503178, 127149854.
L-Glutamate 5-semialdehyde <=> L-Glutamate. L-Glutamate 5-semialdehyde + NAD+ + H2O <=> L-Glutamate + NADH + H+ (R00245, EC 1.2.1.88). Catalysed by 1-pyrroline-5-carboxylate dehydrogenase: 103482928.
3'-Phosphoadenylyl sulfate <=> Adenylyl sulfate. 3'-Phosphoadenylyl sulfate + H2O <=> Adenylyl sulfate + Orthophosphate (R00508, EC 3.1.3.7). Catalysed by 3'(2'), 5'-bisphosphate nucleotidase: 103484559, 103486057, 103495010.
alpha-D-Galactose 1-phosphate <=> UDP-alpha-D-galactose. UTP + alpha-D-Galactose 1-phosphate <=> Diphosphate + UDP-alpha-D-galactose (R00502, EC 2.7.7.64). Catalysed by UDP-sugar pyrophosphorylase: 103485690.
UDP-L-arabinose <=> UDP-L-arabinofuranose (R09009, EC 5.4.99.30). Catalysed by reversibly glycosylated polypeptide / UDP-arabinopyranose mutase: 8C01 (103488464), 103489119, 103493828, 103494062, 103502420.
Arabinan <=> L-Arabinose. Arabinan + H2O <=> Arabinan + L-Arabinose (R01762, EC 3.2.1.55). Catalysed by alpha-L-arabinofuranosidase: 103486857.
UDP-D-galacturonate <=> Pectin. n UDP-D-galacturonate <=> n UDP + Pectin (R05191, EC 2.4.1.43). Catalysed by alpha-1,4-galacturonosyltransferase: 103483327, 103485211, 103490136, 103490213, 103492628, 103494066, 103495719, 103497258, 103497591, 103499044, 103501507, 103502224.
Lactose <=> alpha-D-Glucose + D-Galactose. Lactose + H2O <=> alpha-D-Glucose + D-Galactose (R01678, EC 3.2.1.23). Catalysed by beta-galactosidase: 103489515; beta-galactosidase: 103502003.
UDP-alpha-D-galactose <=> alpha-D-Galactosyl-(1->3)-1D-myo-inositol. UDP-alpha-D-galactose + myo-Inositol <=> UDP + alpha-D-Galactosyl-(1->3)-1D-myo-inositol (R01192, EC 2.4.1.123). Catalysed by inositol 3-alpha-galactosyltransferase: 103489555, 103489903, 103497768, 103501704.
alpha-D-Galactosyl-(1->3)-1D-myo-inositol <=> Raffinose. alpha-D-Galactosyl-(1->3)-1D-myo-inositol + Sucrose <=> myo-Inositol + Raffinose (R02411, EC 2.4.1.82). Catalysed by raffinose synthase: 103483741, 103487113, 103487423, 103499514, 103501768.
Raffinose <=> Sucrose. Raffinose + H2O <=> D-Galactose + Sucrose (R01103, EC 3.2.1.22). Catalysed by alpha-galactosidase: 103488793, 103488794, 103496737.
Raffinose <=> Melibiose. Raffinose + H2O <=> Melibiose + D-Fructose (R02410, EC 3.2.1.26). Catalysed by beta-fructofuranosidase: INV1, 103486629, 103493665, 103500806, 103500807, INV2.
Melibiose <=> D-Glucose. Melibiose + H2O <=> D-Galactose + D-Glucose (R01101, EC 3.2.1.22). Catalysed by alpha-galactosidase: 103488793, 103488794, 103496737.
Raffinose <=> Stachyose. alpha-D-Galactosyl-(1->3)-1D-myo-inositol + Raffinose <=> myo-Inositol + Stachyose (R03418, EC 2.4.1.67). Catalysed by stachyose synthetase: 103492745.
Stachyose <=> D-Gal alpha 1->6D-Gal alpha 1->6D-Glucose. Stachyose + H2O <=> D-Gal alpha 1->6D-Gal alpha 1->6D-Glucose + D-Fructose (R03635, EC 3.2.1.26). Catalysed by beta-fructofuranosidase: INV1, 103486629, 103493665, 103500806, 103500807, INV2.
D-Gal alpha 1->6D-Gal alpha 1->6D-Glucose <=> D-Galactose. D-Gal alpha 1->6D-Gal alpha 1->6D-Glucose + H2O <=> D-Galactose + Melibiose (R05549, EC 3.2.1.22). Catalysed by alpha-galactosidase: 103488793, 103488794, 103496737.
Raffinose <=> Stachyose. Stachyose + H2O <=> Raffinose + D-Galactose (R03634, EC 3.2.1.22). Catalysed by alpha-galactosidase: 103488793, 103488794, 103496737.
1-Alkyl-2-acylglycerol <=> 1-Alkyl-2-acylglycerophosphoethanolamine. CDP-ethanolamine + 1-Alkyl-2-acylglycerol <=> CMP + 1-Alkyl-2-acylglycerophosphoethanolamine (R06364, EC 2.7.8.1). Catalysed by ethanolaminephosphotransferase: 103489221, 103501264.
sn-Glycerol 3-phosphate <=> Glycerol. sn-Glycerol 3-phosphate + H2O <=> Glycerol + Orthophosphate (R00841, EC 3.1.3.21). Catalysed by (DL)-glycerol-3-phosphatase: 103494264.
sn-Glycerol 3-phosphate <=> Glycerone phosphate. sn-Glycerol 3-phosphate + NAD+ <=> Glycerone phosphate + NADH + H+ (R00842, EC 1.1.1.8). Catalysed by glycerol-3-phosphate dehydrogenase (NAD+): 103496755, 103498126, 103502448, 103503219.
sn-Glycerol 3-phosphate <=> Glycerol. ATP + Glycerol <=> ADP + sn-Glycerol 3-phosphate (R00847, EC 2.7.1.30). Catalysed by glycerol kinase: 103499817.
sn-Glycerol 3-phosphate <=> Glycerone phosphate. sn-Glycerol 3-phosphate + FAD <=> Glycerone phosphate + FADH2 (R00848, EC 1.1.5.3). Catalysed by glycerol-3-phosphate dehydrogenase: 103496445.
2-Acetyl-1-alkyl-sn-glycero-3-phosphocholine <=> 1-Organyl-2-lyso-sn-glycero-3-phosphocholine. Acetyl-CoA + 1-Organyl-2-lyso-sn-glycero-3-phosphocholine <=> CoA + 2-Acetyl-1-alkyl-sn-glycero-3-phosphocholine (R03437, EC 2.3.1.67). Catalysed by lysophosphatidylcholine acyltransferase / lyso-PAF acetyltransferase: 103483320, 103487953; lysophospholipid acyltransferase: 103490988.
1-Organyl-2-lyso-sn-glycero-3-phosphocholine <=> 1-Radyl-2-acyl-sn-glycero-3-phosphocholine. Acyl-CoA + 1-Organyl-2-lyso-sn-glycero-3-phosphocholine <=> CoA + 1-Radyl-2-acyl-sn-glycero-3-phosphocholine (R03438, EC 2.3.1.23). Catalysed by lysophosphatidylcholine acyltransferase / lyso-PAF acetyltransferase: 103483320, 103487953.
1-Organyl-2-lyso-sn-glycero-3-phosphocholine <=> 1-Radyl-2-acyl-sn-glycero-3-phosphocholine. 1-Radyl-2-acyl-sn-glycero-3-phosphocholine + H2O <=> 1-Organyl-2-lyso-sn-glycero-3-phosphocholine + Carboxylate (R07387, EC 3.1.1.4). Catalysed by secretory phospholipase A2: 103494216; TAG lipase / steryl ester hydrolase / phospholipase A2 / LPA acyltransferase: 103497252.
1,2-Diacyl-sn-glycerol <=> Phosphatidate. ATP + 1,2-Diacyl-sn-glycerol <=> ADP + Phosphatidate (R02240, EC 2.7.1.107). Catalysed by diacylglycerol kinase (ATP): 103490477, 103490623, 103493013, 103493372, 103494309.
1,2-Diacyl-3-beta-D-galactosyl-sn-glycerol <=> 1,2-Diacyl-sn-glycerol. UDP-alpha-D-galactose + 1,2-Diacyl-sn-glycerol <=> UDP + 1,2-Diacyl-3-beta-D-galactosyl-sn-glycerol (R02691, EC 2.4.1.46). Catalysed by 1,2-diacylglycerol 3-beta-galactosyltransferase: 103488358, 103496946.
1,2-Diacyl-sn-glycerol <=> Triacylglycerol. Phospholipid + 1,2-Diacyl-sn-glycerol <=> Lysophospholipid + Triacylglycerol (R05333, EC 2.3.1.158). Catalysed by phospholipid:diacylglycerol acyltransferase: 103497986, 103500706.
1,2-Diacyl-3-beta-D-galactosyl-sn-glycerol <=> Digalactosyl-diacylglycerol. 1,2-Diacyl-3-beta-D-galactosyl-sn-glycerol + UDP-alpha-D-galactose <=> Digalactosyl-diacylglycerol + UDP (R04469, EC 2.4.1.241). Catalysed by digalactosyldiacylglycerol synthase: 103483294, 103500937.
1,2-Diacyl-3-beta-D-galactosyl-sn-glycerol <=> 1,2-Diacyl-3-O-[beta-D-galactosyl-(1->6)-beta-D-galactosyl]-sn-glycerol. 2 1,2-Diacyl-3-beta-D-galactosyl-sn-glycerol <=> 1,2-Diacyl-3-O-[beta-D-galactosyl-(1->6)-beta-D-galactosyl]-sn-glycerol + 1,2-Diacyl-sn-glycerol (R04472, EC 2.4.1.184). Catalysed by galactolipid galactosyltransferase: 103497772.
(6E)-8-Hydroxygeraniol <=> (6E)-8-Oxogeranial. (6E)-8-Hydroxygeraniol + 2 NADP+ <=> (6E)-8-Oxogeranial + 2 NADPH + 2 H+ (R08499, EC 1.1.1.324). Catalysed by 8-hydroxygeraniol dehydrogenase: 103484917.
delta-Carotene <=> epsilon-Carotene (R07840, EC 5.5.1.18). Catalysed by lycopene epsilon-cyclase: 103498607.
3-(Methylthio)propanoate <=> 1,2-Dihydroxy-5-(methylthio)pent-1-en-3-one. 1,2-Dihydroxy-5-(methylthio)pent-1-en-3-one + Oxygen <=> 3-(Methylthio)propanoate + Formate + CO (R07363, EC 1.13.11.53). Catalysed by 1,2-dihydroxy-3-keto-5-methylthiopentene dioxygenase: 103483677, 103491227.
Phytic acid <=> 1-Diphosinositol pentakisphosphate. ATP + Phytic acid <=> ADP + 1-Diphosinositol pentakisphosphate (R05799, EC 2.7.4.24). Catalysed by inositol-hexakisphosphate/diphosphoinositol-pentakisphosphate 1-kinase: 103498465.
5-PP-InsP5 <=> 1D-myo-Inositol 1,5-bis(diphosphate) 2,3,4,6-tetrakisphosphate. ATP + 5-PP-InsP5 <=> ADP + 1D-myo-Inositol 1,5-bis(diphosphate) 2,3,4,6-tetrakisphosphate (R08964, EC 2.7.4.24). Catalysed by inositol-hexakisphosphate/diphosphoinositol-pentakisphosphate 1-kinase: 103498465.
Lactosylceramide <=> Globotriaosylceramide. H2O + Globotriaosylceramide <=> D-Galactose + Lactosylceramide (R05961, EC 3.2.1.22). Catalysed by alpha-galactosidase: 103488793, 103488794, 103496737.
Globotriaosylceramide <=> Globoside. H2O + Globoside <=> N-Acetyl-D-galactosamine + Globotriaosylceramide (R05963, EC 3.2.1.52). Catalysed by hexosaminidase: 103485909, 103500188, 103503058.
Globoside <=> IV4-alpha-Gal-Gb4Cer. UDP-D-galactose + Globoside <=> UDP + IV4-alpha-Gal-Gb4Cer (R11376, EC 2.4.1.228). Catalysed by lactosylceramide 4-alpha-galactosyltransferase: 103486194, 103486309.
NORint <=> NOR2 antigen. UDP-D-galactose + NORint <=> UDP + NOR2 antigen (R11377, EC 2.4.1.228). Catalysed by lactosylceramide 4-alpha-galactosyltransferase: 103486194, 103486309.
GM2 <=> GM1. GM1 + H2O <=> GM2 + D-Galactose (R06010, EC 3.2.1.23). Catalysed by beta-galactosidase: 103502003.
GM3 <=> GM2. GM2 + H2O <=> GM3 + N-Acetyl-D-galactosamine (R06004, EC 3.2.1.52). Catalysed by hexosaminidase: 103485909, 103500188, 103503058.
Pectate <=> D-Galacturonate. Pectate + H2O <=> D-Galacturonate + Pectate (R01982, EC 3.2.1.15, 3.2.1.67). Catalysed by polygalacturonase: 103487102, 103487206, 103487271, 103487500, 103490378, 103491984, 103492067, MPG2, 103494869, 103497273, 103498735, 103499261, 103499335, 103499553, MPG3, 103500316, 103503343, 107990323, 127143788, 127145950, 127145951, 127145952, 127145955, 127147206, 127147284, 127148086, 127148087, 127148088, 127148259, 127148260, 127148261, 127148262, 127148264, 127148265, 127148266, 127148267, 127148268, 127148269; galacturan 1,4-alpha-galacturonidase: 103483868, 103484202, 103485719, 103488989, 103491147, 103491498, 103492566, 103492794, 103492867, 103493242, 103495658, 103495704, 103500536, 103500563, 103503427, 103504322, 103504477, 127144077, 127148590, 127148592, 127148599.
Pectate <=> 4-(4-Deoxy-alpha-D-gluc-4-enuronosyl)-D-galacturonate. Pectate <=> 4-(4-Deoxy-alpha-D-gluc-4-enuronosyl)-D-galacturonate + Pectate (R02361, EC 4.2.2.2). Catalysed by pectate lyase: 103483506, 103483978, 103483993, 103484628, 103485080, 103487022, 103487738, 103488907, 103489090, 103489433, 103489803, 103489868, 103496402, 103496461, 103498129, 103499488, 103500832.
Phosphatidylethanolamine <=> Phosphatidate. Phosphatidylethanolamine + H2O <=> Ethanolamine + Phosphatidate (R02051, EC 3.1.4.4). Catalysed by phospholipase D1/2: 103485168, 103488309, 103488380, 103490014, 103490965, 103494522, 103494704, 103497819, 103499049, 103499794; phospholipase D3/4: 103493746.
Phosphatidylethanolamine <=> Phosphatidylserine. Phosphatidylethanolamine + L-Serine <=> Phosphatidylserine + Ethanolamine (R07376, EC 2.7.8.29). Catalysed by phosphatidylserine synthase 2: 103489325, 103504584.
CDP-diacylglycerol <=> Phosphatidylglycerophosphate. CDP-diacylglycerol + sn-Glycerol 3-phosphate <=> CMP + Phosphatidylglycerophosphate (R01801, EC 2.7.8.5). Catalysed by CDP-diacylglycerol---glycerol-3-phosphate 3-phosphatidyltransferase: 103488733.
Phosphatidylglycerophosphate <=> Phosphatidylglycerol. Phosphatidylglycerophosphate + H2O <=> Phosphatidylglycerol + Orthophosphate (R02029, EC 3.1.3.27). Catalysed by phosphatidylglycerophosphatase: 103491381.
CDP-diacylglycerol + Phosphatidylglycerol <=> Cardiolipin. Phosphatidylglycerol + CDP-diacylglycerol <=> Cardiolipin + CMP (R02030, EC 2.7.8.41). Catalysed by cardiolipin synthase (CMP-forming): 103484603.
D-Glucose 6-phosphate <=> D-Glucose. ATP + D-Glucose <=> ADP + D-Glucose 6-phosphate (R00299, EC 2.7.1.1). Catalysed by hexokinase: 103484894, 103491488, 103492014, 103492265, 103498127, 103503879.
D-Glucose 6-phosphate <=> D-Fructose 6-phosphate (R00771, EC 5.3.1.9). Catalysed by glucose-6-phosphate isomerase: 103487962, 103488137.
D-Glucose 6-phosphate <=> 1D-myo-Inositol 3-phosphate (R07324, EC 5.5.1.4). Catalysed by myo-inositol-1-phosphate synthase: 103484990, 103494408.
Lactosylceramide <=> Glucosylceramide. Lactosylceramide + H2O <=> Glucosylceramide + D-Galactose (R03355, EC 3.2.1.23). Catalysed by beta-galactosidase: 103489515; beta-galactosidase: 103502003.
Lactosylceramide sulfate <=> Gangliotriaosylceramide-II3 sulfate. Gangliotriaosylceramide-II3 sulfate + H2O <=> Lactosylceramide sulfate + N-Acetyl-D-galactosamine (R12963, EC 3.2.1.52). Catalysed by hexosaminidase: 103485909, 103500188, 103503058.
Glutathione <=> Cys-Gly. Glutathione + H2O <=> Cys-Gly + L-Glutamate (R00494, EC 3.4.19.13). Catalysed by gamma-glutamyltranspeptidase / glutathione hydrolase / leukotriene-C4 hydrolase: 103485006, 103498319.
Cys-Gly <=> Glycine + L-Cysteine. Cys-Gly + H2O <=> L-Cysteine + Glycine (R00899, EC 3.4.11.1, 3.4.11.2). Catalysed by leucyl aminopeptidase: 103493738, 103493753; aminopeptidase N: 103482761.
Glutathione <=> (5-L-Glutamyl)-L-amino acid. Glutathione + L-Amino acid <=> Cys-Gly + (5-L-Glutamyl)-L-amino acid (R01262, EC 2.3.2.2). Catalysed by gamma-glutamyltranspeptidase / glutathione hydrolase / leukotriene-C4 hydrolase: 103485006, 103498319.
(5-L-Glutamyl)-L-amino acid <=> 5-Oxoproline. (5-L-Glutamyl)-L-amino acid <=> 5-Oxoproline + L-Amino acid (R03749, EC 4.3.2.9). Catalysed by gamma-glutamylcyclotransferase, plant: 103488216, 103503734, 103504050.
